AGORA2 Streptococcus pneumoniae GA05245: Pyrimidine synthesis
Organism: Streptococcus pneumoniae GA05245
22 reactions and 16 genes.

1. Carbamoyl-Phosphate Synthase (Glutamine-Hydrolysing), EC 6.3.5.5
   2 ATP + L-glutamine + Water + Bicarbonate → 2 ADP + Carbamoyl phosphate + L-glutamate + 2 proton + hydrogenphosphate  (cytosol)
   Genes: 760748.3.1260_1.peg or 760748.3.1261_4.peg

2. aspartate carbamoyltransferase, EC 2.1.3.2
   L-aspartate + Carbamoyl phosphate → N-Carbamoyl-L-aspartate + proton + hydrogenphosphate  (cytosol)
   Genes: 760748.3.1262_5.peg

3. Dihydroorotase, EC 3.5.2.3
   (S)-dihydroorotate + Water ⇌ N-Carbamoyl-L-aspartate + proton  (cytosol)
   Genes: 760748.3.1156_6.peg

4. CTP Synthase (Glutamine), EC 6.3.4.2
   ATP + L-glutamine + Water + UTP → ADP + CTP + L-glutamate + 2 proton + hydrogenphosphate  (cytosol)
   Genes: 760748.3.484_19.peg

5. Fumarate dependent DHORD, EC 1.3.98.1
   (S)-dihydroorotate + Fumarate → Orotate + Succinate  (cytosol)
   Genes: 760748.3.728_9.peg or 760748.3.916_8.peg

6. Orotidine-5-phosphate pyrophosphate phosphoribosyltransferase, EC 2.4.2.10
   Orotate + 5-Phospho-alpha-D-ribose 1-diphosphate → Orotidine 5-phosphate + Diphosphate  (cytosol)
   Genes: 760748.3.670_13.peg

7. Orotidine-5-Phosphate Decarboxylase, EC 4.1.1.23
   proton + Orotidine 5-phosphate → Carbon dioxide + UMP  (cytosol)
   Genes: 760748.3.669_14.peg

8. Uridine Kinase (ATP:Uridine), EC 2.7.1.213, 2.7.1.48
   ATP + Uridine → ADP + proton + UMP  (cytosol)
   Genes: CN83_RS0106045

9. cytidine kinase (dCTP:Cytidine), EC 2.7.1.48
   Cytidine + dCTP → CMP + dCDP + proton  (cytosol)
   Genes: CN83_RS0106045

10. cytidine kinase (dUTP:Cytidine), EC 2.7.1.48
   Cytidine + dUTP → CMP + dUDP + proton  (cytosol)
   Genes: CN83_RS0106045

11. cytidine kinase (dATP:Cytidine), EC 2.7.1.48
   Cytidine + dATP → CMP + dADP + proton  (cytosol)
   Genes: CN83_RS0106045

12. cytidine kinase (dGTP:Cytidine), EC 2.7.1.48
   Cytidine + dGTP → CMP + dGDP + proton  (cytosol)
   Genes: CN83_RS0106045

13. cytidine kinase (dTTP:Cytidine), EC 2.7.1.48
   Cytidine + dTTP → CMP + dTDP + proton  (cytosol)
   Genes: CN83_RS0106045

14. uridine kinase (GTP:Uridine), EC 2.7.1.48
   GTP + Uridine → GDP + proton + UMP  (cytosol)
   Genes: CN83_RS0106045

15. uridine kinase (ITP:Uridine), EC 2.7.1.48
   ITP(3-) + Uridine → proton + IDP(3-) + UMP  (cytosol)
   Genes: CN83_RS0106045

16. uridine kinase (UTP:Uridine), EC 2.7.1.48
   Uridine + UTP → proton + UDP + UMP  (cytosol)
   Genes: CN83_RS0106045

17. uridine kinase (dCTP:Uridine), EC 2.7.1.48
   dCTP + Uridine → dCDP + proton + UMP  (cytosol)
   Genes: CN83_RS0106045

18. uridine kinase (dUTP:Uridine), EC 2.7.1.48
   dUTP + Uridine → dUDP + proton + UMP  (cytosol)
   Genes: CN83_RS0106045

19. uridine kinase (dATP:Uridine), EC 2.7.1.48
   dATP + Uridine → dADP + proton + UMP  (cytosol)
   Genes: CN83_RS0106045

20. uridine kinase (dGTP:Uridine), EC 2.7.1.48
   dGTP + Uridine → dGDP + proton + UMP  (cytosol)
   Genes: CN83_RS0106045

21. uridine kinase (dTTP:Uridine), EC 2.7.1.48
   dTTP + Uridine → dTDP + proton + UMP  (cytosol)
   Genes: CN83_RS0106045

22. yUMP synthetase, EC 4.2.1.70
   alpha-D-Ribose 5-phosphate + uracil ⇌ Water + Pseudouridine 5-phosphate  (cytosol)
   Genes: (CN83_RS0107800 and CN83_RS0106060) or (unknown gene and CN83_RS0104500 and unknown gene and (CN83_RS0103285 or CN83_RS0101405) and CN83_RS0109250 and unknown gene)

Genes: 760748.3.1262_5.peg, 760748.3.1260_1.peg, 760748.3.1261_4.peg, 760748.3.484_19.peg, 760748.3.728_9.peg, 760748.3.916_8.peg, 760748.3.1156_6.peg, 760748.3.669_14.peg, 760748.3.670_13.peg, CN83_RS0106045, CN83_RS0107800, CN83_RS0106060, CN83_RS0104500, CN83_RS0103285, CN83_RS0101405, CN83_RS0109250